KBase model GCF_000023845.1: Glyoxylate and dicarboxylate metabolism
Organism: Cryptobacterium curtum DSM 15641
4 reactions and 5 genes.
The model file names no subsystems; reactions are grouped by the subsystem or pathway that their identifiers have in BiGG, VMH, KEGG or MetaCyc, so a group may be only a fragment of its pathway.

- NAD + Formate => NADH + CO2 in the cytosol. Formate:NAD+ oxidoreductase (EC 1.17.1.9, 1.2.1.2), encoded by (CCUR_RS05595 and CCUR_RS05600) or CCUR_RS05590 or CCUR_RS05575.
- H2O + 2-Phosphoglycolate => Phosphate + Glycolate in the cytosol. 2-Phosphoglycolate phosphohydrolase (EC 3.1.3.18), encoded by CCUR_RS06985.
- Succinate + Glyoxalate => Isocitrate in the cytosol. isocitrate glyoxylate-lyase (succinate-forming) (EC 4.1.3.1), no gene assigned.
- H2O + NAD + Glycolaldehyde => NADH + 2 H+ + Glycolate in the cytosol. glycolaldehyde:NAD+ oxidoreductase (EC 1.2.1.21), no gene assigned.

Genes: CCUR_RS05595, CCUR_RS05600, CCUR_RS05590, CCUR_RS05575, CCUR_RS06985